A KEGG organism pathway
Organism: Streptomyces sp. CNQ-509 (Prokaryotes > Bacteria > Actinomycetota > Streptomyces)
The steps and any description are KEGG's general ones. This genome's genes are matched to them by orthology.

## Genes
- AA958_03385: DNA polymerase III subunit epsilon [K02342; EC 2.7.7.7]
- AA958_05195: DNA polymerase III subunit epsilon [K02342; EC 2.7.7.7]
- AA958_28035: DNA polymerase III subunit epsilon [K02342; EC 2.7.7.7]
- AA958_06445: DNA polymerase III subunit alpha [K02337; EC 2.7.7.7]
- AA958_33675: DNA polymerase III subunit alpha [K02337; EC 2.7.7.7]
- AA958_14695: DNA polymerase III subunit gamma/tau [K02343; EC 2.7.7.7]
- AA958_14210: DNA polymerase III subunit delta' [K02341; EC 2.7.7.7]
- AA958_09400: hypothetical protein [K02340; EC 2.7.7.7]
- AA958_16215: DNA polymerase III subunit beta [K02338; EC 2.7.7.7]
- AA958_16055: DNA helicase [K02314; EC 5.6.2.3]
- AA958_08840: DNA primase [K02316; EC 2.7.7.101]
- AA958_09985: single-stranded DNA-binding protein [K03111]
- AA958_16075: single-stranded DNA-binding protein [K03111]
- AA958_17235: ribonuclease HI [K03469; EC 3.1.26.4]
- AA958_07695: acid phosphatase [K22316; EC 3.1.26.4, 3.1.3.73]
- AA958_26715: ribonuclease HII [K03470; EC 3.1.26.4]
- AA958_06015: DNA polymerase I [K02335; EC 2.7.7.7]
- AA958_25470: NAD-dependent DNA ligase LigA [K01972; EC 6.5.1.2]

This pathway is DNA replication - Streptomyces sp. CNQ-509.
KEGG pathway strc03030
Class: Genetic Information Processing > Replication and repair
